# Cardiolipin Biosynthesis CL(18:4(6Z,9Z,12Z,15Z)/20:4(5Z,8Z,11Z,14Z)/14:0/20:3(11Z,14Z,17Z)) (SMP0249957)

Organism: Homo sapiens
Category: Metabolite Pathway / Metabolic

## Reactions among these elements
1. Dihydroxyacetone phosphate + NADH => Glycerol 3-phosphate + NAD; catalysed by Glycerol-3-phosphate dehydrogenase [NAD(+)], cytoplasmic (GPD1)
2. Stearidonoyl-CoA + Glycerol 3-phosphate => Coenzyme A + LysoPA(18:4(6Z,9Z,12Z,15Z)/0:0); catalysed by Glycerol-3-phosphate acyltransferase (GPAM)
3. LysoPA(18:4(6Z,9Z,12Z,15Z)/0:0) + Arachidonyl-CoA => Coenzyme A + PA(18:4(6Z,9Z,12Z,15Z)/20:4(5Z,8Z,11Z,14Z)); catalysed by 1-Acyl-sn-glycerol-3-phosphate acyltransferase epsilon

## Proteins
Glycerol-3-phosphate dehydrogenase [NAD(+)], cytoplasmic (GPD1, P21695); 1-Acyl-sn-glycerol-3-phosphate acyltransferase epsilon (AGPAT5, Q9NUQ2); Phosphatidate cytidylyltransferase 2 (CDS2, O95674); CDP-diacylglycerol--glycerol-3-phosphate 3-phosphatidyltransferase, mitochondrial (PGS1, Q32NB8); Phosphatidylglycerophosphatase and protein-tyrosine phosphatase 1 (PTPMT1, Q8WUK0); Cardiolipin synthase (CRLS1, Q9UJA2); Glycerol-3-phosphate acyltransferase

## Genes in the diagram
GPAM

## Metabolites
Arachidonyl-CoA; Coenzyme A; Cytidine monophosphate; Cytidine triphosphate; Dihydroxyacetone phosphate; Glycerol 3-phosphate; Hydrogen Ion; LysoPA(18:4(6Z,9Z,12Z,15Z)/0:0); NAD; NADH; PA(18:4(6Z,9Z,12Z,15Z)/20:4(5Z,8Z,11Z,14Z)); PG(16:0/16:0); Phosphate; Pyrophosphate; Stearidonoyl-CoA; Water

## Summary
Cardiolipin (CL) is an important component of the inner mitochondrial membrane where it constitutes about 20% of the total lipid composition. It is essential for the optimal function of numerous enzymes that are involved in mitochondrial energy metabolism (Wikipedia). Cardiolipin biosynthesis occurs mainly in the mitochondria, but there also exists an alternative synthesis route for CDP-diacylglycerol that takes place in the endoplasmic reticulum. This second route may supplement this pathway. All membrane-localized enzymes are coloured dark green in the image. First, dihydroxyacetone phosphate (or glycerone phosphate) from glycolysis is used by the cytosolic enzyme glycerol-3-phosphate dehydrogenase [NAD(+)] to synthesize sn-glycerol 3-phosphate. Second, the mitochondrial outer membrane enzyme glycerol-3-phosphate acyltransferase esterifies an acyl-group to the sn-1 position of sn-glycerol 3-phosphate to form 1-acyl-sn-glycerol 3-phosphate (lysophosphatidic acid or LPA). Third, the enzyme 1-acyl-sn-glycerol-3-phosphate acyltransferase converts LPA into phosphatidic acid (PA or 1,2-diacyl-sn-glycerol 3-phosphate) by esterifying an acyl-group to the sn-2 position of the glycerol backbone. PA is then transferred to the inner mitochondrial membrane to continue cardiolipin synthesis. Fourth, magnesium-dependent phosphatidate cytidylyltransferase catalyzes the conversion of PA into CDP-diacylglycerol. Fifth, CDP-diacylglycerol--glycerol-3-phosphate 3-phosphatidyltransferase synthesizes phosphatidylglycerophosphate (PGP). Sixth, phosphatidylglycerophosphatase and protein-tyrosine phosphatase dephosphorylates PGP to form phosphatidylglycerol (PG). Last, cardiolipin synthase catalyzes the synthesis of cardiolipin by transferring a phosphatidyl group from a second CDP-diacylglycerol to PG. It requires a divalent metal cation cofactor.

## References
PMID 16678169, PMID 21173190, PMID 22409430, PMID 18238778, PMID 16460752, PMID 24549054, PMID 7772607, PMID 14702039, PMID 17974005